213.62 (emmamglass/Bacterial_Pathogens_GENRE_Database): Alanine, aspartate and glutamate metabolism
Organism: Helicobacter cinaedi
16 reactions and 18 genes.
The model file names no subsystems; reactions are grouped by the subsystem or pathway that their identifiers have in BiGG, VMH, KEGG or MetaCyc, so a group may be only a fragment of its pathway.
Identifiers like paru:CYR75_05580 are KEGG genes, often of other species, which seem to stand in for this genome's matching genes.

- L-Alanine + Glyoxalate ⇌ Pyruvate + Glycine in the cytosol. Alanine--Glyoxylate Aminotransferase (EC 2.6.1.44), encoded by paru:CYR75_05580.
- 2-Oxosuccinamate + H2O ⇌ NH3 + Oxaloacetate in the cytosol. 2-Oxosuccinamate amidohydrolase (EC 3.5.1.-, 3.5.1.3), encoded by hcb:HCBAA847_0334.
- 2-Oxoglutarate + L-Aspartate ⇌ L-Glutamate + Oxaloacetate in the cytosol. 2-oxoglutarate-glutamate aminotransferase (EC 2.6.1.1), encoded by hcp:HCN_0865.
- L-Glutamine + D-fructose-6-phosphate ⇌ D-Glucosamine phosphate + L-Glutamate in the cytosol. Glucosamine--Fructose-6-Phosphate Aminotransferase (Isomerizing) (EC 2.6.1.16), encoded by bav:BAV0087 or hcp:HCN_1711.
- ATP + NH3 + L-Glutamate → ADP + Phosphate + L-Glutamine + H+ in the cytosol. Glutamate-Ammonia Ligase (EC 6.3.1.2), encoded by hcp:HCN_0374.
- H2O + L-Glutamine → NH3 + L-Glutamate in the cytosol. GLUN (EC 3.5.1.2, 3.5.1.38, 6.3.5.4), encoded by hcb:HCBAA847_0892 or hcp:HCN_1768 or haxi:HAALTHF_04080n or hcp:HCN_1082.
- H2O + NADP + L-Glutamate ⇌ NADPH + NH3 + 2-Oxoglutarate + H+ in the cytosol. Glutamate Dehydrogenase 2 (EC 1.4.1.3, 1.4.1.4), encoded by hcb:HCBAA847_2256 or mgm:Mmc1_2205.
- NADP + 2 L-Glutamate ⇌ NADPH + 2-Oxoglutarate + L-Glutamine + H+ in the cytosol. GOGAT (EC 1.4.1.13), encoded by mgm:Mmc1_2205.
- 2-Oxoglutaramate + H2O ⇌ NH3 + 2-Oxoglutarate in the cytosol. 2-Oxoglutaramate amidohydrolase (EC 3.5.1.-, 3.5.1.111, 3.5.1.3), encoded by hcb:HCBAA847_0334.
- H2O + ATP + L-Aspartate + L-Glutamine → L-Asparagine + PPi + AMP + L-Glutamate + 2 H+ in the cytosol. AS (EC 6.3.5.4), encoded by hau:Haur_3359.
- 2 H2O + NADP + 1-Pyrroline-5-carboxylate ⇌ NADPH + L-Glutamate + H+ in the cytosol. (S)-1-pyrroline-5-carboxylate:NAD+ oxidoreductase (EC 1.5.1.12), no gene assigned.
- H2O + L-Asparagine → NH3 + L-Aspartate in the cytosol. ASNN (EC 3.5.1.1, 3.5.1.38), encoded by hcp:HCN_0208.
- H2O + O2 + L-Aspartate → NH3 + H2O2 + Oxaloacetate in the cytosol. L-ASPARTATE-OXIDASE-RXN (EC 1.4.3.16, 1.4.3.2), encoded by hcp:HCN_0825.
- ATP + L-Aspartate + Citrulline → PPi + AMP + 2 H+ + L-Argininosuccinate in the cytosol. ARGSS (EC 6.3.4.5), encoded by hcb:HCBAA847_2274.
- L-Argininosuccinate ⇌ L-Arginine + Fumarate in the cytosol. 2-(Nomega-L-arginino)succinate arginine-lyase (fumarate-forming) (EC 4.3.2.1), encoded by hcb:HCBAA847_1104.
- L-Aspartate ⇌ NH3 + Fumarate in the cytosol. L-Aspartate ammonia-lyase (EC 3.5.1.38, 4.3.1.1), encoded by hcp:HCN_1855.